One subsystem of SRR9206082.asm1 (Gibbons-Lab/2021_microbiome_course_data), a genome-scale metabolic model of an organism or community that the file does not name: 54 reactions and 52 genes.
The model file names no subsystems; reactions are grouped by the subsystem or pathway that their identifiers have in BiGG, VMH, KEGG or MetaCyc, so a group may be only a fragment of its pathway.

reaction | equation | compartment | EC | gene rule | PMID
Calcium / sodium antiporter (1:1) | Calcium [cytosol] + Sodium [periplasm] <-> Calcium [periplasm] + Sodium [cytosol] | several | - | k141_399_58 | -
Copper (Cu+2) ABC transporter (periplasm) | ATP [cytosol] + Copper [cytosol] + H2O [cytosol] -> ADP [cytosol] + Copper [periplasm] + H+ [cytosol] + Phosphate [cytosol] | several | 3.6.3.4 | k141_762_41 or k141_877_3 | -
23dhbsz3  Fe III import | 2-3-dihydroxybenzoylserine trimer-Fe-III [extracellular space] + H+ [periplasm] -> 2-3-dihydroxybenzoylserine trimer-Fe-III [periplasm] + H+ [cytosol] | several | - | k141_1088_40 | -
23dhbsz3 Fe III transport via ABC system periplasm | ATP [cytosol] + 2-3-dihydroxybenzoylserine trimer-Fe-III [periplasm] + H2O [cytosol] -> ADP [cytosol] + 2-3-dihydroxybenzoylserine trimer-Fe-III [cytosol] + H+ [cytosol] + Phosphate [cytosol] | several | - | k141_1200_8 and k141_203_77 | -
Fe3dhbzs3 Fe III reduction and offloading | FADH2 + 2 2-3-dihydroxybenzoylserine trimer-Fe-III -> 2 2-3-dihydroxybenzoylserine trimer + FAD + 2 Fe2+ + 4 H+ | cytosol | - | - | -
23DHBS polymer hydrolase | 2-3-dihydroxybenzoylserine trimer + H2O -> 2-3-dihydroxybenzoylserine dimer + 2,3-dihydroxybenzoylserine + H+ | cytosol | - | - | -
23DHBS polymer hydrolase | 2-3-dihydroxybenzoylserine dimer + H2O -> 2 2,3-dihydroxybenzoylserine + H+ | cytosol | - | - | -
Iron (II) transport via ABC system (periplasm) | ATP [cytosol] + Fe2+ [periplasm] + H2O [cytosol] -> ADP [cytosol] + Fe2+ [cytosol] + H+ [cytosol] + Phosphate [cytosol] | several | - | k141_1093_130 or k141_377_50 | -
Iron (II) transport in via proton symport (periplasm) | Fe2+ [periplasm] + H+ [periplasm] -> Fe2+ [cytosol] + H+ [cytosol] | several | - | k141_964_59 | -
Iron transport from ferric-dicitrate via ABC system (periplasm) | ATP [cytosol] + Fe(III)dicitrate [periplasm] + H2O [cytosol] -> ADP [cytosol] + 2 Citrate [cytosol] + Iron (Fe3+) [cytosol] + H+ [cytosol] + Phosphate [cytosol] | several | - | k141_1200_9 or (k141_1034_32 and k141_1200_8) or (k141_1200_8 and k141_203_77) | -
Fe-enterobactin transport via ABC system (periplasm) | ATP [cytosol] + Fe-enterobactin [periplasm] + H2O [cytosol] -> ADP [cytosol] + Fe-enterobactin [cytosol] + H+ [cytosol] + Phosphate [cytosol] | several | 3.6.3.34 | k141_1200_8 and k141_203_77 | -
Fe-enterobactin reduction (Fe(III)-unloading) | FADH2 + 2 Fe-enterobactin -> 2 Enterochelin + FAD + 2 Fe2+ + 2 H+ | cytosol | - | - | -
Enterochelin transport (secretion periplasm) | Enterochelin [periplasm] + H+ [periplasm] -> Enterochelin [extracellular space] + H+ [cytosol] | several | - | - | -
Ferroxidase | 4 Fe2+ + 4 H+ + O2 -> 4 Iron (Fe3+) + 2 H2O | periplasm | 1.16.3.1 | - | -
Iron (III) transport via ABC system (periplasm to cytoplasm) | ATP [cytosol] + Iron (Fe3+) [periplasm] + H2O [cytosol] -> ADP [cytosol] + Iron (Fe3+) [cytosol] + H+ [cytosol] + Phosphate [cytosol] | several | 3.6.3.30 | k141_1034_32 or k141_404_138 or (k141_1034_32 and k141_514_30) | -
Mercury (Hg+2) ABC transporter (periplasm) | ATP [cytosol] + H2O [cytosol] + Mercury charged 2 [cytosol] -> ADP [cytosol] + H+ [cytosol] + Mercury charged 2 [periplasm] + Phosphate [cytosol] | several | - | k141_877_3 | -
Magnesium (+2) transport in via diffusion | Magnesium [periplasm] -> Magnesium [cytosol] | several | - | k141_330_19 or k141_838_15 | -
Magnesium (Mg+2) ABC transporter (ubtake, periplasm) | ATP [cytosol] + H2O [cytosol] + Magnesium [periplasm] -> ADP [cytosol] + H+ [cytosol] + Magnesium [cytosol] + Phosphate [cytosol] | several | 3.6.3.2 | k141_378_50 or k141_404_52 or (k141_38_30 and k141_838_15) | -
Manganese Mn2 transport via ABC system periplasm | ATP [cytosol] + H2O [cytosol] + Manganese [periplasm] -> ADP [cytosol] + H+ [cytosol] + Manganese [cytosol] + Phosphate [cytosol] | several | 3.6.3.35 | k141_377_50 or k141_487_20 or k141_533_14 or k141_762_147 | -
Sodium proton antiporter (H:NA is 2) (periplasm) | 2 H+ [periplasm] + Sodium [cytosol] -> 2 H+ [cytosol] + Sodium [periplasm] | several | - | k141_964_52 | -
Sodium transport out via proton antiport (cytoplasm to periplasm) | H+ [periplasm] + Sodium [cytosol] -> H+ [cytosol] + Sodium [periplasm] | several | - | k141_1273_7 or k141_624_21 or k141_862_63 or k141_932_107 | -
Ammonia reversible transport (periplasm) | Ammonium [periplasm] <-> Ammonium [cytosol] | several | - | k141_839_8 (can also be spontaneous) | -
Nitrite transport in via proton symport, reversible (periplasm) | H+ [periplasm] + Nitrite [periplasm] -> H+ [cytosol] + Nitrite [cytosol] | several | - | k141_156_51 | -
O2 transport via diffusion (periplasm) | O2 [periplasm] <-> O2 [cytosol] | several | - | none (spontaneous) | -
Phosphate reversible transport via symport (periplasm) | H+ [periplasm] + Phosphate [periplasm] -> H+ [cytosol] + Phosphate [cytosol] | several | - | k141_338_34 | -
Phosphate export via facillated diffusion (periplasm) | Phosphate [cytosol] -> Phosphate [periplasm] | several | - | k141_378_63 | -
Phosphate transport via ABC system (uptake, periplasm) | ATP [cytosol] + H2O [cytosol] + Phosphate [periplasm] -> ADP [cytosol] + H+ [cytosol] + 2 Phosphate [cytosol] | several | 3.6.3.27 | k141_614_14 and k141_614_15 and k141_614_16 | -
Salmochelin S4 Fe III transport via ABC system periplasm | ATP [cytosol] + H2O [cytosol] + Salmochelin-S4-Fe-III [periplasm] -> ADP [cytosol] + H+ [cytosol] + Phosphate [cytosol] + Salmochelin-S4-Fe-III [cytosol] | several | - | k141_1200_8 and k141_203_77 | -
Salmochelin S4 Fe III reduction Fe III unloading | FADH2 + 2 Salmochelin-S4-Fe-III -> FAD + 2 Fe2+ + 4 H+ + 2 Salmochelin-S4 | cytosol | - | - | -
Salmochelin S4 transport secretion periplasm | H+ [periplasm] + Salmochelin-S4 [periplasm] -> H+ [cytosol] + Salmochelin-S4 [extracellular space] | several | - | - | -
Selenite transport via diffusion, cytosol | Selenite [extracellular space] <-> Selenite [cytosol] | several | - | - | -
Selenatenate transport via ABC system (periplasm) | ATP [cytosol] + H2O [cytosol] + Selenate [periplasm] -> ADP [cytosol] + H+ [cytosol] + Phosphate [cytosol] + Selenate [cytosol] | several | - | k141_1034_32 or k141_456_8 or k141_514_30 | -
SELt | Selenate [extracellular space] <-> Selenate [cytosol] | several | - | - | -
Selenate transport via proton symport (periplasm) | 2 H+ [periplasm] + Selenate [periplasm] -> 2 H+ [cytosol] + Selenate [cytosol] | several | - | k141_514_30 | -
Selenite ABC transporter (periplasm) | ATP [cytosol] + H2O [cytosol] + Selenite [periplasm] -> ADP [cytosol] + H+ [cytosol] + Phosphate [cytosol] + Selenite [cytosol] | several | - | k141_514_30 | -
Selenite transport via proton symport (periplasm) | H+ [periplasm] + Selenite [periplasm] -> H+ [cytosol] + Selenite [cytosol] | several | - | k141_514_30 | -
Sulfate transport in via proton symport (periplasm to cytoplasm) | H+ [periplasm] + Sulfate [periplasm] -> H+ [cytosol] + Sulfate [cytosol] | several | - | k141_492_23 | -
Sulfate transport via ABC system (periplasm) | ATP [cytosol] + H2O [cytosol] + Sulfate [periplasm] -> ADP [cytosol] + H+ [cytosol] + Phosphate [cytosol] + Sulfate [cytosol] | several | 3.6.3.25 | k141_1284_7 or k141_456_8 or k141_514_30 or k141_614_15 or k141_996_2 or (k141_614_15 and k141_996_2) | -
Thiosulfate transport via ABC system (periplasm) | ATP [cytosol] + H2O [cytosol] + Thiosulfate [periplasm] -> ADP [cytosol] + H+ [cytosol] + Phosphate [cytosol] + Thiosulfate [cytosol] | several | 3.6.3.25 | k141_456_8 or k141_514_30 | -
Cadmium (Cd+2) ABC transporter (periplasm) | ATP [cytosol] + Cadmium [cytosol] + H2O [cytosol] -> ADP [cytosol] + Cadmium [periplasm] + H+ [cytosol] + Phosphate [cytosol] | several | 3.6.3.3, 3.6.3.46 | k141_877_3 | -
Cadmium (+2) transport in via permease (no H+) | Cadmium [periplasm] -> Cadmium [cytosol] | several | - | - | -
Chloride transport out via proton antiport (2:1) (periplasm) | 2 Chloride [cytosol] + H+ [periplasm] -> 2 Chloride [periplasm] + H+ [cytosol] | several | - | k141_338_21 or k141_456_109 | -
Chloride ion transport in via diffusion (periplasm) | Chloride [periplasm] -> Chloride [cytosol] | several | - | - | -
Cobalt (Co+2) ABC transporter (periplasm) | ATP [cytosol] + Co2+ [cytosol] + H2O [cytosol] -> ADP [cytosol] + Co2+ [periplasm] + H+ [cytosol] + Phosphate [cytosol] | several | - | k141_1034_32 or k141_877_3 | -
Cobalt transport in via permease (no H+) | Co2+ [periplasm] -> Co2+ [cytosol] | several | - | k141_330_19 | -
Cobalt II transport via ABC system periplasm I | ATP [cytosol] + Co2+ [periplasm] + H2O [cytosol] -> ADP [cytosol] + Co2+ [cytosol] + H+ [cytosol] + Phosphate [cytosol] | several | - | k141_1034_32 or k141_862_72 | -
Potassium ABC transporter (periplasm) | ATP [cytosol] + H2O [cytosol] + Potassium [periplasm] -> ADP [cytosol] + H+ [cytosol] + Potassium [cytosol] + Phosphate [cytosol] | several | 3.6.3.10, 3.6.3.12 | (k141_637_1 and k141_637_2) or (k141_637_1 and k141_637_2 and k141_637_3) or (k141_637_1 and k141_637_2 and k141_637_3 and k141_637_5) | -
Potassium transport out via proton antiport (periplasm) | H+ [periplasm] + Potassium [cytosol] -> H+ [cytosol] + Potassium [periplasm] | several | - | k141_1273_7 or k141_156_6 or k141_997_122 | -
Potassium transport in via proton symport (periplasm) | H+ [periplasm] + Potassium [periplasm] -> H+ [cytosol] + Potassium [cytosol] | several | - | k141_156_43 or k141_338_3 or k141_38_16 or k141_38_28 | -
Nickle (Ni+2) ABC transporter (periplasm) | ATP [cytosol] + H2O [cytosol] + Nickel [cytosol] -> ADP [cytosol] + H+ [cytosol] + Nickel [periplasm] + Phosphate [cytosol] | several | 3.6.3.24 | k141_877_3 | -
Nickel (+2) transport in via permease (no H+) | Nickel [periplasm] -> Nickel [cytosol] | several | - | k141_330_19 | -
Nickel transport via ABC system (uptake, periplasm) | ATP [cytosol] + H2O [cytosol] + Nickel [periplasm] -> ADP [cytosol] + H+ [cytosol] + Nickel [cytosol] + Phosphate [cytosol] | several | 3.6.3.24 | k141_1034_32 or k141_1041_153 or k141_203_13 or k141_404_52 | -
Zinc (Zn+2) ABC transporter, efflux (periplasm) | ATP [cytosol] + H2O [cytosol] + Zinc [cytosol] -> ADP [cytosol] + H+ [cytosol] + Phosphate [cytosol] + Zinc [periplasm] | several | 3.6.3.5 | k141_877_3 | -
Zinc (Zn+2) transport via ABC system (periplasm) | ATP [cytosol] + H2O [cytosol] + Zinc [periplasm] -> ADP [cytosol] + H+ [cytosol] + Phosphate [cytosol] + Zinc [cytosol] | several | 3.6.3.5 | k141_487_20 or k141_762_147 or (k141_377_50 and k141_487_20) | -

Subsystem: Inorganic Ion Transport and Metabolism